Biosynthesis of secondary metabolites - Streptococcus intermedius C270
KEGG pathway siu01110
Organism: Streptococcus intermedius C270 (Prokaryotes > Bacteria > Bacilli > Streptococcus)
Derived from the reference map by orthology, which does not show that the pathway is active here.
Class: Pathway map

Threonine biosynthesis, aspartate => homoserine => threonine (module M00018, complete in this genome)
1. L-Aspartate <=> 4-Phospho-L-aspartate. ATP + L-Aspartate <=> ADP + 4-Phospho-L-aspartate (R00480, EC 2.7.2.4). Catalysed by aspartate kinase: lysC (SII_1431).
2. 4-Phospho-L-aspartate <=> L-Aspartate 4-semialdehyde. L-Aspartate 4-semialdehyde + Orthophosphate + NADP+ <=> 4-Phospho-L-aspartate + NADPH + H+ (R02291, EC 1.2.1.11). Catalysed by aspartate-semialdehyde dehydrogenase: asd (SII_0613).
3. L-Aspartate 4-semialdehyde <=> L-Homoserine. L-Homoserine + NAD+ <=> L-Aspartate 4-semialdehyde + NADH + H+ (R01773, EC 1.1.1.3). Catalysed by homoserine dehydrogenase: hom (SII_0699). Alternatively: L-Homoserine + NADP+ <=> L-Aspartate 4-semialdehyde + NADPH + H+ (R01775, EC 1.1.1.3). Catalysed by homoserine dehydrogenase: hom.
4. L-Homoserine <=> O-Phospho-L-homoserine. ATP + L-Homoserine <=> ADP + O-Phospho-L-homoserine (R01771, EC 2.7.1.39). Catalysed by homoserine kinase: thrB (SII_0700).
5. O-Phospho-L-homoserine <=> L-Threonine. O-Phospho-L-homoserine + H2O <=> L-Threonine + Orthophosphate (R01466, EC 4.2.3.1). Catalysed by threonine synthase: thrC (SII_0112).

dTDP-L-Rha biosynthesis, Glc-1P => dTDP-L-Rha (module M00793, complete in this genome)
1. D-Glucose 1-phosphate <=> dTDP-glucose. dTTP + D-Glucose 1-phosphate <=> Diphosphate + dTDP-glucose (R02328, EC 2.7.7.24). Catalysed by glucose-1-phosphate thymidylyltransferase: rmlA (SII_0957).
2. dTDP-glucose <=> dTDP-4-oxo-6-deoxy-D-glucose. dTDP-glucose <=> dTDP-4-oxo-6-deoxy-D-glucose + H2O (R06513, EC 4.2.1.46). Catalysed by dTDP-glucose 4,6-dehydratase: cpsN (SII_0955).
3. dTDP-4-oxo-6-deoxy-D-glucose <=> dTDP-4-dehydro-beta-L-rhamnose (R06514, EC 5.1.3.13). Catalysed by dTDP-4-dehydrorhamnose 3,5-epimerase: cpsM (SII_0956).
4. dTDP-4-dehydro-beta-L-rhamnose <=> dTDP-L-rhamnose. dTDP-L-rhamnose + NADP+ <=> dTDP-4-dehydro-beta-L-rhamnose + NADPH + H+ (R02777, EC 1.1.1.133). Catalysed by dTDP-4-dehydrorhamnose reductase: rmlD (SII_0975).

C10-C20 isoprenoid biosynthesis, bacteria (module M00364, complete in this genome)
1. Dimethylallyl diphosphate + Isopentenyl diphosphate <=> Geranyl diphosphate. Dimethylallyl diphosphate + Isopentenyl diphosphate <=> Diphosphate + Geranyl diphosphate (R01658, EC 2.5.1.1). Catalysed by geranylgeranyl diphosphate synthase, type II: SII_0397.
2. Geranyl diphosphate + Isopentenyl diphosphate <=> trans,trans-Farnesyl diphosphate. Geranyl diphosphate + Isopentenyl diphosphate <=> Diphosphate + trans,trans-Farnesyl diphosphate (R02003, EC 2.5.1.10). Catalysed by geranylgeranyl diphosphate synthase, type II: SII_0397.
3. trans,trans-Farnesyl diphosphate + Isopentenyl diphosphate <=> Geranylgeranyl diphosphate. trans,trans-Farnesyl diphosphate + Isopentenyl diphosphate <=> Diphosphate + Geranylgeranyl diphosphate (R02061, EC 2.5.1.29). Catalysed by geranylgeranyl diphosphate synthase, type II: SII_0397.

Cysteine biosynthesis, serine => cysteine (module M00021, complete in this genome)
1. L-Serine <=> O-Acetyl-L-serine. L-Serine + Acetyl-CoA <=> O-Acetyl-L-serine + CoA (R00586, EC 2.3.1.30). Catalysed by serine O-acetyltransferase: cysE (SII_1570).
2. O-Acetyl-L-serine + Hydrogen sulfide <=> L-Cysteine. O-Acetyl-L-serine + Hydrogen sulfide <=> L-Cysteine + Acetate (R00897, EC 2.5.1.47). Catalysed by cysteine synthase: cysK (SII_1295).

Lysine biosynthesis, DAP aminotransferase pathway, aspartate => lysine (module M00527, partly present)
1. L-Aspartate <=> 4-Phospho-L-aspartate. Reaction R00480 (lysC), as in step 1 of module M00018.
2. 4-Phospho-L-aspartate <=> L-Aspartate 4-semialdehyde. Reaction R02291 (asd), as in step 2 of module M00018.
3. L-Aspartate 4-semialdehyde <=> (2S,4S)-4-Hydroxy-2,3,4,5-tetrahydrodipicolinate. L-Aspartate 4-semialdehyde + Pyruvate <=> (2S,4S)-4-Hydroxy-2,3,4,5-tetrahydrodipicolinate + H2O (R10147, EC 4.3.3.7). Catalysed by 4-hydroxy-tetrahydrodipicolinate synthase: dapA (SII_0614).
4. (2S,4S)-4-Hydroxy-2,3,4,5-tetrahydrodipicolinate <=> 2,3,4,5-Tetrahydrodipicolinate. 2,3,4,5-Tetrahydrodipicolinate + NAD+ + H2O <=> (2S,4S)-4-Hydroxy-2,3,4,5-tetrahydrodipicolinate + NADH + H+ (R04198, EC 1.17.1.8). Catalysed by 4-hydroxy-tetrahydrodipicolinate reductase: dapB (SII_0495). Alternatively: 2,3,4,5-Tetrahydrodipicolinate + NADP+ + H2O <=> (2S,4S)-4-Hydroxy-2,3,4,5-tetrahydrodipicolinate + NADPH + H+ (R04199, EC 1.17.1.8). Catalysed by 4-hydroxy-tetrahydrodipicolinate reductase: dapB.
5. 2,3,4,5-Tetrahydrodipicolinate <=> LL-2,6-Diaminoheptanedioate. Reaction R07613. No gene is listed for this step.
6. LL-2,6-Diaminoheptanedioate <=> meso-2,6-Diaminoheptanedioate. Reaction R02735. No gene is listed for this step.
7. meso-2,6-Diaminoheptanedioate <=> L-Lysine. meso-2,6-Diaminoheptanedioate <=> L-Lysine + CO2 (R00451, EC 4.1.1.20). Catalysed by diaminopimelate decarboxylase: lysA (SII_0358).

Shikimate pathway, phosphoenolpyruvate + erythrose-4P => chorismate (module M00022, partly present)
1. Phosphoenolpyruvate + D-Erythrose 4-phosphate <=> 2-Dehydro-3-deoxy-D-arabino-heptonate 7-phosphate. Phosphoenolpyruvate + D-Erythrose 4-phosphate + H2O <=> 2-Dehydro-3-deoxy-D-arabino-heptonate 7-phosphate + Orthophosphate (R01826, EC 2.5.1.54). Catalysed by 3-deoxy-7-phosphoheptulonate synthase: aroG (SII_1469).
2. 2-Dehydro-3-deoxy-D-arabino-heptonate 7-phosphate <=> 3-Dehydroquinate. 2-Dehydro-3-deoxy-D-arabino-heptonate 7-phosphate <=> 3-Dehydroquinate + Orthophosphate (R03083, EC 4.2.3.4). Catalysed by 3-dehydroquinate synthase: aroB (SII_1032).
3. 3-Dehydroquinate <=> 3-Dehydroshikimate. 3-Dehydroquinate <=> 3-Dehydroshikimate + H2O (R03084, EC 4.2.1.10). Catalysed by 3-dehydroquinate dehydratase I: aroD (SII_1034).
4. 3-Dehydroshikimate <=> Shikimate. Reaction R02413. No gene is listed for this step.
5. Shikimate <=> Shikimate 3-phosphate. ATP + Shikimate <=> ADP + Shikimate 3-phosphate (R02412, EC 2.7.1.71). Catalysed by shikimate kinase: aroK (SII_1025).
6. Shikimate 3-phosphate <=> 5-O-(1-Carboxyvinyl)-3-phosphoshikimate. Phosphoenolpyruvate + Shikimate 3-phosphate <=> Orthophosphate + 5-O-(1-Carboxyvinyl)-3-phosphoshikimate (R03460, EC 2.5.1.19). Catalysed by 3-phosphoshikimate 1-carboxyvinyltransferase: aroA (SII_1026).
7. 5-O-(1-Carboxyvinyl)-3-phosphoshikimate <=> Chorismate. 5-O-(1-Carboxyvinyl)-3-phosphoshikimate <=> Chorismate + Orthophosphate (R01714, EC 4.2.3.5). Catalysed by chorismate synthase: aroC (SII_1031).

C5 isoprenoid biosynthesis, mevalonate pathway (module M00095, partly present)
1. Acetyl-CoA <=> Acetoacetyl-CoA. Reaction R00238. No gene is listed for this step.
2. Acetoacetyl-CoA + Acetyl-CoA <=> (S)-3-Hydroxy-3-methylglutaryl-CoA. (S)-3-Hydroxy-3-methylglutaryl-CoA + CoA <=> Acetyl-CoA + H2O + Acetoacetyl-CoA (R01978, EC 2.3.3.10). Catalysed by hydroxymethylglutaryl-CoA synthase: mvaS (SII_0230).
3. (S)-3-Hydroxy-3-methylglutaryl-CoA <=> (R)-Mevalonate. Reaction R02082. No gene is listed for this step.
4. (R)-Mevalonate <=> (R)-5-Phosphomevalonate. ATP + (R)-Mevalonate <=> ADP + (R)-5-Phosphomevalonate (R02245, EC 2.7.1.36). Catalysed by mevalonate kinase: mvk (SII_0225).
5. (R)-5-Phosphomevalonate <=> (R)-5-Diphosphomevalonate. ATP + (R)-5-Phosphomevalonate <=> ADP + (R)-5-Diphosphomevalonate (R03245, EC 2.7.4.2). Catalysed by phosphomevalonate kinase: SII_0227.
6. (R)-5-Diphosphomevalonate <=> Isopentenyl diphosphate. ATP + (R)-5-Diphosphomevalonate <=> ADP + Orthophosphate + Isopentenyl diphosphate + CO2 (R01121, EC 4.1.1.33). Catalysed by diphosphomevalonate decarboxylase: mvaD (SII_0226).
7. Isopentenyl diphosphate <=> Dimethylallyl diphosphate (R01123, EC 5.3.3.2). Catalysed by isopentenyl-diphosphate Delta-isomerase: fni (SII_0228).

Trehalose biosynthesis, D-glucose-1P => trehalose (module M00565, partly present)
1. D-Glucose 1-phosphate <=> ADP-glucose. ATP + D-Glucose 1-phosphate <=> Diphosphate + ADP-glucose (R00948, EC 2.7.7.27). Catalysed by glucose-1-phosphate adenylyltransferase: glgC (SII_0464), glgD (SII_0465).
2. ADP-glucose <=> Amylose. ADP-glucose + Amylose <=> ADP + Amylose (R02421, EC 2.4.1.21). Catalysed by starch synthase: glgA (SII_0466).
3. Amylose <=> Starch (R02110, EC 2.4.1.18). Catalysed by 1,4-alpha-glucan branching enzyme: glgB (SII_0463).
4. Starch <=> Maltodextrin. Reaction R11261. No gene is listed for this step.
5. Maltodextrin <=> 1-alpha-D-[(1->4)-alpha-D-Glucosyl](n-1)-alpha-D-glucopyranoside. Reaction R01824. No gene is listed for this step.
6. 1-alpha-D-[(1->4)-alpha-D-Glucosyl](n-1)-alpha-D-glucopyranoside <=> alpha,alpha-Trehalose. Reaction R11256. No gene is listed for this step.

Ornithine-ammonia cycle (module M00978, partly present)
1. Ammonia <=> L-Glutamine. ATP + L-Glutamate + Ammonia <=> ADP + Orthophosphate + L-Glutamine (R00253, EC 6.3.1.2). Catalysed by glutamine synthetase: glnA (SII_1662).
2. L-Glutamine <=> Carbamoyl phosphate. 2 ATP + L-Glutamine + HCO3- + H2O <=> 2 ADP + Orthophosphate + L-Glutamate + Carbamoyl phosphate (R00575, EC 6.3.5.5). Catalysed by carbamoyl-phosphate synthase large subunit: carB (SII_0882); carbamoyl-phosphate synthase small subunit: carA (SII_0883).
3. Carbamoyl phosphate <=> L-Citrulline. Carbamoyl phosphate + L-Ornithine <=> Orthophosphate + L-Citrulline (R01398, EC 2.1.3.3). Catalysed by ornithine carbamoyltransferase: arcB (SII_1157).
4. L-Citrulline <=> N-(L-Arginino)succinate. Reaction R01954. No gene is listed for this step.
5. N-(L-Arginino)succinate <=> L-Arginine. Reaction R01086. No gene is listed for this step.
6. L-Arginine <=> CO2 + Ammonia. Reaction R13308. No gene is listed for this step.

Phenylalanine biosynthesis, chorismate => phenylpyruvate => phenylalanine (module M00024, partly present)
1. Chorismate <=> Prephenate (R01715, EC 5.4.99.5). Catalysed by chorismate mutase: SII_0915.
2. Prephenate <=> Phenylpyruvate. Prephenate <=> Phenylpyruvate + H2O + CO2 (R01373, EC 4.2.1.51). Catalysed by prephenate dehydratase: pheA (SII_1024).
3. Phenylpyruvate <=> L-Phenylalanine. Reaction R00694. No gene is listed for this step.

Further reactions
(S)-3-Hydroxy-3-methylglutaryl-CoA <=> (R)-Mevalonate. (R)-Mevalonate + CoA + 2 NAD+ <=> (S)-3-Hydroxy-3-methylglutaryl-CoA + 2 NADH + 2 H+ (R02081, EC 1.1.1.88). Catalysed by hydroxymethylglutaryl-CoA reductase: SII_0229.
Pyruvate <=> (S)-2-Acetolactate. (S)-2-Acetolactate + CO2 <=> 2 Pyruvate (R00226, EC 2.2.1.6). Catalysed by acetolactate synthase I/II/III large subunit: SII_0446.
3-Methyl-2-oxobutanoic acid <=> L-Valine. L-Valine + 2-Oxoglutarate <=> 3-Methyl-2-oxobutanoic acid + L-Glutamate (R01214, EC 2.6.1.42). Catalysed by branched-chain amino acid aminotransferase: SII_0836.
2-Oxobutanoate <=> (S)-2-Aceto-2-hydroxybutanoate. Pyruvate + 2-Oxobutanoate <=> (S)-2-Aceto-2-hydroxybutanoate + CO2 (R08648, EC 2.2.1.6). Catalysed by acetolactate synthase I/II/III large subunit: SII_0446.
(S)-3-Methyl-2-oxopentanoic acid <=> L-Isoleucine. L-Isoleucine + 2-Oxoglutarate <=> (S)-3-Methyl-2-oxopentanoic acid + L-Glutamate (R02199, EC 2.6.1.42). Catalysed by branched-chain amino acid aminotransferase: SII_0836.
L-Histidinol phosphate <=> L-Histidinol. L-Histidinol phosphate + H2O <=> L-Histidinol + Orthophosphate (R03013, EC 3.1.3.15). Catalysed by histidinol-phosphatase (PHP family): SII_0263, SII_0852.
Protoporphyrin <=> Heme. Protoporphyrin + Fe2+ <=> Heme + 2 H+ (R00310, EC 4.98.1.1). Catalysed by protoporphyrin/coproporphyrin ferrochelatase: hemH (SII_0605).
2-Phosphoglycolate <=> Glycolate. 2-Phosphoglycolate + H2O <=> Glycolate + Orthophosphate (R01334, EC 3.1.3.18). Catalysed by phosphoglycolate phosphatase: SII_1847.
Glycine <=> L-Serine. 5,10-Methylenetetrahydrofolate + Glycine + H2O <=> Tetrahydrofolate + L-Serine (R00945, EC 2.1.2.1). Catalysed by glycine hydroxymethyltransferase: glyA (SII_0794).
5-Amino-6-(5'-phospho-D-ribitylamino)uracil <=> 5-Amino-6-(1-D-ribitylamino)uracil. 5-Amino-6-(5'-phospho-D-ribitylamino)uracil + H2O <=> 5-Amino-6-(1-D-ribitylamino)uracil + Orthophosphate (R07280, EC 3.1.3.104). Catalysed by 5-amino-6-(5-phospho-D-ribitylamino)uracil phosphatase: SII_1410.
Riboflavin <=> FMN. ATP + Riboflavin <=> ADP + FMN (R00549, EC 2.7.1.26). Catalysed by riboflavin kinase / FMN adenylyltransferase: ribF (SII_0531).
FMN <=> FAD. ATP + FMN <=> Diphosphate + FAD (R00161, EC 2.7.7.2). Catalysed by riboflavin kinase / FMN adenylyltransferase: ribF.
D-Fructose 6-phosphate <=> D-Mannose 6-phosphate. D-Mannose 6-phosphate <=> D-Fructose 6-phosphate (R00772, EC 5.3.1.8). Catalysed by mannose-6-phosphate isomerase: manA (SII_1478).
Anthraniloyl-CoA <=> 2-Methylquinolin-4-ol. Anthraniloyl-CoA + 2 Malonyl-CoA <=> 2-Methylquinolin-4-ol + 3 CO2 + 3 CoA (R12049, EC 2.3.1.-). Catalysed by acyl carrier protein: SII_0045, SII_1427.
L-Methionine <=> S-Adenosyl-L-methionine. Orthophosphate + Diphosphate + S-Adenosyl-L-methionine <=> ATP + L-Methionine + H2O (R00177, EC 2.5.1.6). Catalysed by S-adenosylmethionine synthetase: metK (SII_0739).
2-Dehydropantoate <=> (R)-Pantoate. (R)-Pantoate + NADP+ <=> 2-Dehydropantoate + NADPH + H+ (R02472, EC 1.1.1.169). Catalysed by 2-dehydropantoate 2-reductase: panE (SII_0750).
L-Arogenate <=> L-Phenylalanine. L-Arogenate <=> L-Phenylalanine + H2O + CO2 (R00691, EC 4.2.1.51). Catalysed by prephenate dehydratase: pheA.
trans,trans-Farnesyl diphosphate <=> di-trans,poly-cis-Undecaprenyl diphosphate. trans,trans-Farnesyl diphosphate + 8 Isopentenyl diphosphate <=> di-trans,poly-cis-Undecaprenyl diphosphate + 8 Diphosphate (R06447, EC 2.5.1.31). Catalysed by undecaprenyl diphosphate synthase: uppS (SII_1633).
Acyl-carrier protein + Malonyl-CoA <=> Malonyl-[acyl-carrier protein]. Malonyl-CoA + Acyl-carrier protein <=> CoA + Malonyl-[acyl-carrier protein] (R01626, EC 2.3.1.39). Catalysed by [acyl-carrier-protein] S-malonyltransferase: fabD (SII_1425).
Acetyl-CoA <=> Malonyl-CoA. ATP + Acetyl-CoA + HCO3- <=> ADP + Orthophosphate + Malonyl-CoA (R00742, EC 6.4.1.2). Catalysed by acetyl-CoA carboxylase, biotin carboxylase subunit: accC (SII_1420); acetyl-CoA carboxylase carboxyl transferase subunit alpha: accA (SII_1418); acetyl-CoA carboxylase carboxyl transferase subunit beta: accD (SII_1419); acetyl-CoA carboxylase biotin carboxyl carrier protein: accB (SII_1422).
Malonyl-CoA <=> Dodecanoyl-[acyl-carrier protein]. Malonyl-CoA + Acetyl-CoA <=> Dodecanoyl-[acyl-carrier protein] (R11671). Catalysed by 3-oxoacyl-[acyl-carrier protein] reductase: fabG1 (SII_1204), fabG (SII_1424); [acyl-carrier-protein] S-malonyltransferase: fabD.
Oxaloacetate <=> Phosphoenolpyruvate. ATP + Oxaloacetate <=> ADP + Phosphoenolpyruvate + CO2 (R00341, EC 4.1.1.49). Catalysed by phosphoenolpyruvate carboxykinase (ATP): pckA (SII_1266).
Phosphoenolpyruvate + Glycerone <=> Pyruvate + Glycerone phosphate (R01012, EC 2.7.1.121). Catalysed by phosphoenolpyruvate---glycerone phosphotransferase subunit DhaK: SII_0064.
Pyruvate <=> Phosphoenolpyruvate. ATP + Pyruvate <=> ADP + Phosphoenolpyruvate (R00200, EC 2.7.1.40). Catalysed by pyruvate kinase: pyk (SII_0517).
Dimethylallyl diphosphate <=> tRNA containing 6-isopentenyladenosine. Dimethylallyl diphosphate + tRNA adenine <=> Diphosphate + tRNA containing 6-isopentenyladenosine (R01122, EC 2.5.1.75). Catalysed by tRNA dimethylallyltransferase: miaA (SII_0505).
(S)-2-Acetolactate <=> (R)-Acetoin. (S)-2-Acetolactate <=> (R)-Acetoin + CO2 (R02948, EC 4.1.1.5). Catalysed by acetolactate decarboxylase: aldB (SII_0447).
L-Valine <=> 3-Methyl-2-oxobutanoic acid. L-Valine + Pyruvate <=> 3-Methyl-2-oxobutanoic acid + L-Alanine (R01215, EC 2.6.1.66). Catalysed by alanine-synthesizing transaminase: aspC (SII_1462).
L-Glutamate <=> N-Acetyl-L-glutamate. Acetyl-CoA + L-Glutamate <=> CoA + N-Acetyl-L-glutamate (R00259, EC 2.3.1.1). Catalysed by N-acetylglutamate synthase: SII_0139.
3-Phospho-D-glycerate <=> 3-Phospho-D-glyceroyl phosphate. ATP + 3-Phospho-D-glycerate <=> ADP + 3-Phospho-D-glyceroyl phosphate (R01512, EC 2.7.2.3). Catalysed by phosphoglycerate kinase: pgk (SII_1667).
L-Serine <=> Pyruvate. L-Serine <=> Pyruvate + Ammonia (R00220, EC 4.3.1.17). Catalysed by L-serine dehydratase: sdaB (SII_1845), sdaA (SII_1846).
L-Serine <=> O-Phospho-L-serine. O-Phospho-L-serine + H2O <=> L-Serine + Orthophosphate (R00582, EC 3.1.3.3). Catalysed by phosphoserine phosphatase: serB (SII_0589).
L-Cystathionine <=> L-Homocysteine. L-Cystathionine + H2O <=> L-Homocysteine + Ammonia + Pyruvate (R01286, EC 4.4.1.13). Catalysed by cysteine-S-conjugate beta-lyase: lcd (SII_1252).
2-Oxo-5-methylthiopentanoic acid <=> Homomethionine. 2-Oxo-5-methylthiopentanoic acid + L-Amino acid <=> Homomethionine + 2-Oxo acid (R08622, EC 2.6.1.-). Catalysed by branched-chain amino acid aminotransferase: SII_0836.
L-Homocysteine <=> L-Methionine. 5-Methyltetrahydropteroyltri-L-glutamate + L-Homocysteine <=> Tetrahydropteroyltri-L-glutamate + L-Methionine (R04405, EC 2.1.1.14). Catalysed by 5-methyltetrahydropteroyltriglutamate--homocysteine methyltransferase: SII_0276.
D-Glycerate <=> 2-Phospho-D-glycerate. D-Glycerate + ATP <=> 2-Phospho-D-glycerate + ADP (R08572, EC 2.7.1.165). Catalysed by glycerate 2-kinase: SII_0590.
2-Phospho-D-glycerate <=> Phosphoenolpyruvate. 2-Phospho-D-glycerate <=> Phosphoenolpyruvate + H2O (R00658, EC 4.2.1.11). Catalysed by enolase 1/2/3: eno (SII_0848).
2-Phospho-D-glycerate <=> 3-Phospho-D-glycerate (R01518, EC 5.4.2.11). Catalysed by 2,3-bisphosphoglycerate-dependent phosphoglycerate mutase: gpmA (SII_0410).
Ammonia <=> Carbamoyl phosphate. ATP + Ammonia + HCO3- <=> ADP + Carbamoyl phosphate + H2O (R00150, EC 2.7.2.2). Catalysed by carbamate kinase: arcC (SII_1156).
Ammonia <=> L-Glutamine. L-Glutamine + H2O <=> L-Glutamate + Ammonia (R00256, EC 6.3.5.5). Catalysed by carbamoyl-phosphate synthase large subunit: carB; carbamoyl-phosphate synthase small subunit: carA.
ATP + Glycerol <=> ADP + sn-Glycerol 3-phosphate (R00847, EC 2.7.1.30). Catalysed by glycerol kinase: glpK (SII_0154).
Links Glycerol and Glycerone. Glycerol + NAD+ <=> Glycerone + NADH + H+ (R01034, EC 1.1.1.6). Catalysed by glycerol dehydrogenase: gldA (SII_1099).
Phosphatidate <=> CDP-diacylglycerol. CDP-diacylglycerol + H2O <=> CMP + Phosphatidate (R01797, EC 3.6.1.26). Catalysed by CDP-diacylglycerol pyrophosphatase: SII_0278.
Phosphatidate <=> CDP-diacylglycerol. CTP + Phosphatidate <=> Diphosphate + CDP-diacylglycerol (R01799, EC 2.7.7.41). Catalysed by phosphatidate cytidylyltransferase: cdsA (SII_1632).
Phosphatidate <=> 1-Acyl-sn-glycerol 3-phosphate. Phosphatidate + CoA <=> 1-Acyl-sn-glycerol 3-phosphate + Acyl-CoA (R02241, EC 2.3.1.51). Catalysed by 1-acyl-sn-glycerol-3-phosphate acyltransferase: SII_1071.
1,2-Diacyl-sn-glycerol <=> Phosphatidate. ATP + 1,2-Diacyl-sn-glycerol <=> ADP + Phosphatidate (R02240, EC 2.7.1.107). Catalysed by diacylglycerol kinase (ATP): SII_0752.
ADP <=> ATP. ATP + NDP <=> ADP + Nucleoside triphosphate (R00331, EC 2.7.4.6). Catalysed by nucleoside-diphosphate kinase: ndk (SII_0891).
sn-Glycerol 3-phosphate <=> Glycerone phosphate. sn-Glycerol 3-phosphate + NAD+ <=> Glycerone phosphate + NADH + H+ (R00842, EC 1.1.1.94). Catalysed by glycerol-3-phosphate dehydrogenase (NAD(P)+): gpsA (SII_1682).
sn-Glycerol 3-phosphate <=> Glycerone phosphate. sn-Glycerol 3-phosphate + NADP+ <=> Glycerone phosphate + NADPH + H+ (R00844, EC 1.1.1.94). Catalysed by glycerol-3-phosphate dehydrogenase (NAD(P)+): gpsA.
sn-Glycerol 3-phosphate <=> 1-Acyl-sn-glycerol 3-phosphate. Acyl phosphate + sn-Glycerol 3-phosphate <=> 1-Acyl-sn-glycerol 3-phosphate + Orthophosphate (R12241, EC 2.3.1.275). Catalysed by acyl phosphate:glycerol-3-phosphate acyltransferase: SII_0840.
D-Ribulose 5-phosphate <=> D-Xylulose 5-phosphate (R01529, EC 5.1.3.1). Catalysed by ribulose-phosphate 3-epimerase: rpe (SII_0192).
D-Fructose 6-phosphate <=> D-Fructose 1,6-bisphosphate. ATP + D-Fructose 6-phosphate <=> ADP + D-Fructose 1,6-bisphosphate (R00756, EC 2.7.1.11). Catalysed by 6-phosphofructokinase 1: pfkA (SII_0516).
D-Fructose 1,6-bisphosphate <=> Glycerone phosphate + D-Glyceraldehyde 3-phosphate (R01068, EC 4.1.2.13). Catalysed by fructose-bisphosphate aldolase, class II: fba (SII_1368).
D-Glyceraldehyde 3-phosphate <=> Glycerone phosphate (R01015, EC 5.3.1.1). Catalysed by triosephosphate isomerase (TIM): tpiA (SII_1046), SII_1861.
D-Glyceraldehyde 3-phosphate <=> 3-Phospho-D-glyceroyl phosphate. D-Glyceraldehyde 3-phosphate + Orthophosphate + NAD+ <=> 3-Phospho-D-glyceroyl phosphate + NADH + H+ (R01061, EC 1.2.1.12). Catalysed by glyceraldehyde 3-phosphate dehydrogenase (phosphorylating): gap (SII_0201).
D-Glyceraldehyde 3-phosphate + D-Fructose 6-phosphate <=> D-Erythrose 4-phosphate + D-Xylulose 5-phosphate. D-Fructose 6-phosphate + D-Glyceraldehyde 3-phosphate <=> D-Erythrose 4-phosphate + D-Xylulose 5-phosphate (R01067, EC 2.2.1.1). Catalysed by transketolase: tkt (SII_1635).
D-Glyceraldehyde 3-phosphate + Sedoheptulose 7-phosphate <=> D-Xylulose 5-phosphate + D-Ribose 5-phosphate. Sedoheptulose 7-phosphate + D-Glyceraldehyde 3-phosphate <=> D-Ribose 5-phosphate + D-Xylulose 5-phosphate (R01641, EC 2.2.1.1). Catalysed by transketolase: tkt.
D-Ribose 5-phosphate <=> 5-Phospho-alpha-D-ribose 1-diphosphate. ATP + D-Ribose 5-phosphate <=> AMP + 5-Phospho-alpha-D-ribose 1-diphosphate (R01049, EC 2.7.6.1). Catalysed by ribose-phosphate pyrophosphokinase: prs1 (SII_0041), SII_0546.
D-Ribose 5-phosphate <=> D-Ribulose 5-phosphate (R01056, EC 5.3.1.6). Catalysed by ribose 5-phosphate isomerase A: rpiA (SII_1040).
D-Glyceraldehyde 3-phosphate + Sedoheptulose 7-phosphate <=> D-Erythrose 4-phosphate + D-Fructose 6-phosphate. Sedoheptulose 7-phosphate + D-Glyceraldehyde 3-phosphate <=> D-Erythrose 4-phosphate + D-Fructose 6-phosphate (R08575, EC 2.2.1.2). Catalysed by transaldolase: SII_1512.
D-Fructose 6-phosphate <=> D-Fructose 1,6-bisphosphate. D-Fructose 1,6-bisphosphate + H2O <=> D-Fructose 6-phosphate + Orthophosphate (R00762, EC 3.1.3.11). Catalysed by fructose-1,6-bisphosphatase III: SII_0934.
L-Arginine <=> L-Citrulline. L-Arginine + H2O <=> L-Citrulline + Ammonia (R00552, EC 3.5.3.6). Catalysed by arginine deiminase: arcA (SII_1158).
Prephenate <=> 3-(4-Hydroxyphenyl)pyruvate. Prephenate + NAD+ <=> 3-(4-Hydroxyphenyl)pyruvate + CO2 + NADH + H+ (R01728, EC 1.3.1.12). Catalysed by prephenate dehydrogenase: SII_1028.
D-Glucose 1-phosphate <=> alpha-D-Glucose 6-phosphate (R00959, EC 5.4.2.2). Catalysed by phosphoglucomutase: SII_0487, pgm (SII_0554).
alpha-D-Glucose 6-phosphate <=> beta-D-Glucose 6-phosphate (R02739, EC 5.3.1.9). Catalysed by glucose-6-phosphate isomerase: pgi (SII_0153).
beta-D-Glucose 6-phosphate <=> D-Glucono-1,5-lactone 6-phosphate. beta-D-Glucose 6-phosphate + NADP+ <=> D-Glucono-1,5-lactone 6-phosphate + NADPH + H+ (R02736, EC 1.1.1.363, 1.1.1.49). Catalysed by glucose-6-phosphate 1-dehydrogenase: zwf (SII_0562).
D-Glucono-1,5-lactone 6-phosphate <=> 6-Phospho-D-gluconate. D-Glucono-1,5-lactone 6-phosphate + H2O <=> 6-Phospho-D-gluconate (R02035, EC 3.1.1.31). Catalysed by 6-phosphogluconolactonase: SII_1116.
6-Phospho-D-gluconate <=> D-Ribulose 5-phosphate. 6-Phospho-D-gluconate + NADP+ <=> D-Ribulose 5-phosphate + CO2 + NADPH + H+ (R01528, EC 1.1.1.44). Catalysed by 6-phosphogluconate dehydrogenase: gnd (SII_0334).
6-Phospho-D-gluconate <=> D-Ribulose 5-phosphate. 6-Phospho-D-gluconate + NAD+ <=> D-Ribulose 5-phosphate + CO2 + NADH + H+ (R10221, EC 1.1.1.343). Catalysed by 6-phosphogluconate dehydrogenase: gnd.
beta-D-Glucose 6-phosphate <=> D-Glucono-1,5-lactone 6-phosphate. beta-D-Glucose 6-phosphate + NAD+ <=> D-Glucono-1,5-lactone 6-phosphate + NADH + H+ (R10907, EC 1.1.1.363). Catalysed by glucose-6-phosphate 1-dehydrogenase: zwf.
alpha-D-Glucose 6-phosphate <=> beta-D-Fructose 6-phosphate (R02740, EC 5.3.1.9). Catalysed by glucose-6-phosphate isomerase: pgi.
alpha-D-Glucose 6-phosphate <=> D-Fructose 6-phosphate (R13199, EC 5.3.1.9). Catalysed by glucose-6-phosphate isomerase: pgi.
D-Glucose 1-phosphate <=> D-Glucose 6-phosphate (R08639, EC 5.4.2.2). Catalysed by phosphoglucomutase: SII_0487, pgm.
D-Glucose 6-phosphate <=> D-Glucose. ATP + D-Glucose <=> ADP + D-Glucose 6-phosphate (R00299, EC 2.7.1.2). Catalysed by glucokinase: glcK (SII_0881).
D-Glucose 6-phosphate <=> D-Fructose 6-phosphate (R00771, EC 5.3.1.9). Catalysed by glucose-6-phosphate isomerase: pgi.
1D-myo-Inositol 3-phosphate <=> myo-Inositol. 1D-myo-Inositol 3-phosphate + H2O <=> myo-Inositol + Orthophosphate (R01187, EC 3.1.3.25). Catalysed by myo-inositol-1(or 4)-monophosphatase: suhB (SII_0534).
Starch <=> D-Glucose 1-phosphate. Starch + Orthophosphate <=> Amylose + D-Glucose 1-phosphate (R02111, EC 2.4.1.1). Catalysed by glycogen phosphorylase: glgP (SII_0467), SII_1784; 4-alpha-glucanotransferase: malQ (SII_1785); pullulanase: pulA (SII_0753), pulA1 (SII_1791).
Starch <=> Maltose + Dextrin. Starch <=> Dextrin + Maltose (R02112, EC 3.2.1.1). Catalysed by alpha-amylase: amy (SII_0874).
Maltodextrin <=> Maltose. Maltodextrin + H2O <=> Maltose (R11262, EC 3.2.1.1). Catalysed by alpha-amylase: amy.
Fe-coproporphyrin III <=> Coproporphyrin III. Fe-coproporphyrin III + 2 H+ <=> Coproporphyrin III + Fe2+ (R11329, EC 4.99.1.9). Catalysed by protoporphyrin/coproporphyrin ferrochelatase: hemH.
Aminofructose 6-phosphate <=> Iminoerythrose 4-phosphate. Aminofructose 6-phosphate + D-Ribose 5-phosphate <=> Iminoerythrose 4-phosphate + Sedoheptulose 7-phosphate (R06590, EC 2.2.1.1). Catalysed by transketolase: tkt.
AMP <=> ADP. ATP + AMP <=> 2 ADP (R00127, EC 2.7.4.3). Catalysed by adenylate kinase: adk (SII_1709).
IMP <=> 1-(5'-Phosphoribosyl)-5-formamido-4-imidazolecarboxamide. IMP + H2O <=> 1-(5'-Phosphoribosyl)-5-formamido-4-imidazolecarboxamide (R01127, EC 3.5.4.10). Catalysed by phosphoribosylaminoimidazolecarboxamide formyltransferase / IMP cyclohydrolase: purH (SII_0053).
IMP <=> Xanthosine 5'-phosphate. IMP + NAD+ + H2O <=> Xanthosine 5'-phosphate + NADH + H+ (R01130, EC 1.1.1.205). Catalysed by IMP dehydrogenase: guaB (SII_1858).
Xanthosine 5'-phosphate <=> Xanthine. Xanthosine 5'-phosphate + Diphosphate <=> Xanthine + 5-Phospho-alpha-D-ribose 1-diphosphate (R02142, EC 2.4.2.22, 2.4.2.8). Catalysed by hypoxanthine phosphoribosyltransferase: hpt (SII_0013); xanthine phosphoribosyltransferase: xpt (SII_0802).
Xanthosine <=> Xanthine. Xanthosine + Orthophosphate <=> Xanthine + alpha-D-Ribose 1-phosphate (R02297, EC 2.4.2.1). Catalysed by purine-nucleoside phosphorylase: punA (SII_1039); purine-nucleoside phosphorylase: deoD (SII_1038).
L-Asparagine <=> L-Aspartate. L-Asparagine + H2O <=> L-Aspartate + Ammonia (R00485, EC 3.5.1.1). Catalysed by L-asparaginase: ansB (SII_1465).
(S)-Lactate <=> Pyruvate. (S)-Lactate + NAD+ <=> Pyruvate + NADH + H+ (R00703, EC 1.1.1.27). Catalysed by L-lactate dehydrogenase: ldh (SII_0827).
Ethanol <=> Acetaldehyde. Ethanol + NAD+ <=> Acetaldehyde + NADH + H+ (R00754, EC 1.1.1.1). Catalysed by acetaldehyde dehydrogenase / alcohol dehydrogenase: adhE (SII_0089); alcohol dehydrogenase, propanol-preferring: adhP (SII_1411).
5-Phosphoribosylamine <=> 5-Phospho-alpha-D-ribose 1-diphosphate. 5-Phosphoribosylamine + Diphosphate + L-Glutamate <=> L-Glutamine + 5-Phospho-alpha-D-ribose 1-diphosphate + H2O (R01072, EC 2.4.2.14). Catalysed by amidophosphoribosyltransferase: purF (SII_0049).
L-Leucine <=> 4-Methyl-2-oxopentanoate. L-Leucine + 2-Oxoglutarate <=> 4-Methyl-2-oxopentanoate + L-Glutamate (R01090, EC 2.6.1.42). Catalysed by branched-chain amino acid aminotransferase: SII_0836.
alpha-D-Glucose <=> beta-D-Glucose (R01602, EC 5.1.3.3). Catalysed by aldose 1-epimerase: galM (SII_0076).
beta-D-Glucose <=> beta-D-Glucose 6-phosphate. ATP + beta-D-Glucose <=> ADP + beta-D-Glucose 6-phosphate (R01600, EC 2.7.1.2). Catalysed by glucokinase: glcK.
Apo-[acyl-carrier protein] <=> Acyl-carrier protein. CoA + Apo-[acyl-carrier protein] <=> Adenosine 3',5'-bisphosphate + Acyl-carrier protein (R01625, EC 2.7.8.7). Catalysed by holo-[acyl-carrier protein] synthase: acpS (SII_1468).
alpha-D-Glucose <=> alpha-D-Glucose 6-phosphate. ATP + alpha-D-Glucose <=> ADP + alpha-D-Glucose 6-phosphate (R01786, EC 2.7.1.2). Catalysed by glucokinase: glcK.
N6-Acetyl-LL-2,6-diaminoheptanedioate <=> LL-2,6-Diaminoheptanedioate. N6-Acetyl-LL-2,6-diaminoheptanedioate + H2O <=> Acetate + LL-2,6-Diaminoheptanedioate (R02733, EC 3.5.1.47). Catalysed by N-acetyldiaminopimelate deacetylase: hipO (SII_1675).
(R,R)-Butane-2,3-diol <=> (R)-Acetoin. (R,R)-Butane-2,3-diol + NAD+ <=> (R)-Acetoin + NADH + H+ (R02946, EC 1.1.1.4). Catalysed by (R,R)-butanediol dehydrogenase / meso-butanediol dehydrogenase / diacetyl reductase: SII_1455.
5-Phosphoribosylamine <=> 5'-Phosphoribosylglycinamide. ATP + 5-Phosphoribosylamine + Glycine <=> ADP + Orthophosphate + 5'-Phosphoribosylglycinamide (R04144, EC 6.3.4.13). Catalysed by phosphoribosylamine---glycine ligase: purD (SII_0055).
5'-Phosphoribosylglycinamide <=> 5'-Phosphoribosyl-N-formylglycinamide. 10-Formyltetrahydrofolate + 5'-Phosphoribosylglycinamide <=> Tetrahydrofolate + 5'-Phosphoribosyl-N-formylglycinamide (R04325, EC 2.1.2.2). Catalysed by phosphoribosylglycinamide formyltransferase 1: purN (SII_0051).
5'-Phosphoribosyl-N-formylglycinamide <=> 2-(Formamido)-N1-(5'-phosphoribosyl)acetamidine. ATP + 5'-Phosphoribosyl-N-formylglycinamide + L-Glutamine + H2O <=> ADP + Orthophosphate + 2-(Formamido)-N1-(5'-phosphoribosyl)acetamidine + L-Glutamate (R04463, EC 6.3.5.3). Catalysed by phosphoribosylformylglycinamidine synthase: purL (SII_0047).
2-(Formamido)-N1-(5'-phosphoribosyl)acetamidine <=> Aminoimidazole ribotide. ATP + 2-(Formamido)-N1-(5'-phosphoribosyl)acetamidine <=> ADP + Orthophosphate + Aminoimidazole ribotide (R04208, EC 6.3.3.1). Catalysed by phosphoribosylformylglycinamidine cyclo-ligase: purM (SII_0050).
Aminoimidazole ribotide <=> 5-Carboxyamino-1-(5-phospho-D-ribosyl)imidazole. ATP + Aminoimidazole ribotide + HCO3- <=> ADP + Orthophosphate + 5-Carboxyamino-1-(5-phospho-D-ribosyl)imidazole (R07404, EC 6.3.4.18). Catalysed by 5-(carboxyamino)imidazole ribonucleotide synthase: purK (SII_0057).
5-Carboxyamino-1-(5-phospho-D-ribosyl)imidazole <=> 1-(5-Phospho-D-ribosyl)-5-amino-4-imidazolecarboxylate (R07405, EC 5.4.99.18). Catalysed by 5-(carboxyamino)imidazole ribonucleotide mutase: purE (SII_0056).
1-(5-Phospho-D-ribosyl)-5-amino-4-imidazolecarboxylate <=> 1-(5'-Phosphoribosyl)-5-amino-4-(N-succinocarboxamide)-imidazole. ATP + 1-(5-Phospho-D-ribosyl)-5-amino-4-imidazolecarboxylate + L-Aspartate <=> ADP + Orthophosphate + 1-(5'-Phosphoribosyl)-5-amino-4-(N-succinocarboxamide)-imidazole (R04591, EC 6.3.2.6). Catalysed by phosphoribosylaminoimidazole-succinocarboxamide synthase: purC (SII_0046).
1-(5'-Phosphoribosyl)-5-amino-4-(N-succinocarboxamide)-imidazole <=> 1-(5'-Phosphoribosyl)-5-amino-4-imidazolecarboxamide. 1-(5'-Phosphoribosyl)-5-amino-4-(N-succinocarboxamide)-imidazole <=> Fumarate + 1-(5'-Phosphoribosyl)-5-amino-4-imidazolecarboxamide (R04559, EC 4.3.2.2). Catalysed by adenylosuccinate lyase: purB (SII_0061).
1-(5'-Phosphoribosyl)-5-amino-4-imidazolecarboxamide <=> 1-(5'-Phosphoribosyl)-5-formamido-4-imidazolecarboxamide. 10-Formyltetrahydrofolate + 1-(5'-Phosphoribosyl)-5-amino-4-imidazolecarboxamide <=> Tetrahydrofolate + 1-(5'-Phosphoribosyl)-5-formamido-4-imidazolecarboxamide (R04560, EC 2.1.2.3). Catalysed by phosphoribosylaminoimidazolecarboxamide formyltransferase / IMP cyclohydrolase: purH.
N6-Acetyl-LL-2,6-diaminoheptanedioate <=> N-Acetyl-L-2-amino-6-oxopimelate. N6-Acetyl-LL-2,6-diaminoheptanedioate + 2-Oxoglutarate <=> N-Acetyl-L-2-amino-6-oxopimelate + L-Glutamate (R04467, EC 2.6.1.-). Catalysed by aminotransferase: araT (SII_0042).
meso-2,3-Butanediol <=> (S)-Acetoin. meso-2,3-Butanediol + NAD+ <=> (S)-Acetoin + NADH + H+ (R10504, EC 1.1.1.-). Catalysed by (R,R)-butanediol dehydrogenase / meso-butanediol dehydrogenase / diacetyl reductase: SII_1455.
UDP-glucose <=> D-Glucose 1-phosphate. UTP + D-Glucose 1-phosphate <=> Diphosphate + UDP-glucose (R00289, EC 2.7.7.9). Catalysed by UTP--glucose-1-phosphate uridylyltransferase: galU (SII_1683).
D-Fructose <=> D-Fructose 6-phosphate. ATP + D-Fructose <=> ADP + D-Fructose 6-phosphate (R00760, EC 2.7.1.4). Catalysed by fructokinase: scrK (SII_1488).
Sucrose <=> D-Fructose. Sucrose + H2O <=> D-Fructose + D-Glucose (R00801, EC 3.2.1.26). Catalysed by beta-fructofuranosidase: scrB (SII_1490).
Sinigrin-6-phosphate + H2O <=> Allyl isothiocyanate + Sulfate + D-Glucose 6-phosphate (R13792, EC 3.2.1.86). Catalysed by 6-phospho-beta-glucosidase: SII_0261, celA (SII_1147), SII_1481.

Other genes on the map
ppdK (SII_0937): pyruvate phosphate, orthophosphate dikinase [K01006; EC 2.7.9.1]
plsX (SII_0044): putative glycerol-3-phosphate acyltransferase PlsX [K03621; EC 2.3.1.274]

Modules complete in this genome
Cysteine biosynthesis, serine => cysteine (M00021)
C10-C20 isoprenoid biosynthesis, bacteria (M00364)
Threonine biosynthesis, aspartate => homoserine => threonine (M00018)
dTDP-L-Rha biosynthesis, Glc-1P => dTDP-L-Rha (M00793)

Related pathways
Glycolysis / Gluconeogenesis; Pentose phosphate pathway; Ascorbate and aldarate metabolism; Arginine biosynthesis; Purine metabolism; Alanine, aspartate and glutamate metabolism; Glycine, serine and threonine metabolism; Monobactam biosynthesis; Cysteine and methionine metabolism; Valine, leucine and isoleucine degradation; Valine, leucine and isoleucine biosynthesis; Lysine biosynthesis; Phenylalanine, tyrosine and tryptophan biosynthesis; Cyanoamino acid metabolism; Starch and sucrose metabolism; Streptomycin biosynthesis; Polyketide sugar unit biosynthesis; Acarbose and validamycin biosynthesis; Glycerophospholipid metabolism; Glyoxylate and dicarboxylate metabolism; Butanoate metabolism; Riboflavin metabolism; Pantothenate and CoA biosynthesis; Porphyrin metabolism; Terpenoid backbone biosynthesis
